akk_GCF_018847015.1 (Zhangjyfree/fast-mic-manuscript): LWP-GS
Organism: an organism or community that the file does not name
3 reactions and 2 genes.

- ATP + Formate + Tetrahydrofolate -> Phosphate + ADP + 10-Formyltetrahydrofolate in the cytosol. Formate:tetrahydrofolate ligase (ADP-forming) (EC 6.3.4.3), encoded by NZ_CP072018_1_2018.
- H2O + 5-10-Methenyltetrahydrofolate <-> H+ + 10-Formyltetrahydrofolate in the cytosol. 5,10-Methenyltetrahydrofolate 5-hydrolase(decyclizing) (EC 3.5.4.9), encoded by NZ_CP072018_1_102.
- NADP + 5-10-Methylenetetrahydrofolate <-> NADPH + 5-10-Methenyltetrahydrofolate in the cytosol. 5,10-methylenetetrahydrofolate:NADP+ oxidoreductase (EC 1.5.1.5), encoded by NZ_CP072018_1_102.